Folate biosynthesis - Corynebacterium ulcerans 210932
KEGG pathway cun00790
Organism: Corynebacterium ulcerans 210932 (Prokaryotes > Bacteria > Actinomycetota > Corynebacterium)
Projected from a reference pathway through KEGG orthologs, so not all of it need apply to this organism.
Class: Metabolism > Metabolism of cofactors and vitamins

Tetrahydrofolate biosynthesis, GTP => THF (module M00126, partly present)
1. GTP => Formamidopyrimidine nucleoside triphosphate. GTP + H2O <=> Formamidopyrimidine nucleoside triphosphate (R00428, EC 3.5.4.16). Catalysed by GTP cyclohydrolase IA: folE (Cul210932_1992).
2. Formamidopyrimidine nucleoside triphosphate => 2,5-Diaminopyrimidine nucleoside triphosphate. Formamidopyrimidine nucleoside triphosphate + H2O <=> 2,5-Diaminopyrimidine nucleoside triphosphate + Formate (R05046, EC 3.5.4.16). Catalysed by GTP cyclohydrolase IA: folE.
3. 2,5-Diaminopyrimidine nucleoside triphosphate <=> 2,5-Diamino-6-(5'-triphosphoryl-3',4'-trihydroxy-2'-oxopentyl)-amino-4-oxopyrimidine (R05048, EC 3.5.4.16). Catalysed by GTP cyclohydrolase IA: folE.
4. 2,5-Diamino-6-(5'-triphosphoryl-3',4'-trihydroxy-2'-oxopentyl)-amino-4-oxopyrimidine => 7,8-Dihydroneopterin 3'-triphosphate. 7,8-Dihydroneopterin 3'-triphosphate + H2O <=> 2,5-Diamino-6-(5'-triphosphoryl-3',4'-trihydroxy-2'-oxopentyl)-amino-4-oxopyrimidine (R04639, EC 3.5.4.16). Catalysed by GTP cyclohydrolase IA: folE.
5. 7,8-Dihydroneopterin 3'-triphosphate => Dihydroneopterin phosphate. Reaction R04638. No gene is listed for this step.
6. Dihydroneopterin phosphate => 7,8-Dihydroneopterin. Reaction R04621. No gene is listed for this step.
7. 7,8-Dihydroneopterin => 6-(Hydroxymethyl)-7,8-dihydropterin. 7,8-Dihydroneopterin <=> Glycolaldehyde + 6-(Hydroxymethyl)-7,8-dihydropterin (R03504, EC 4.1.2.25). Catalysed by 7,8-dihydroneopterin aldolase/epimerase/oxygenase: folB (Cul210932_1990).
8. 6-(Hydroxymethyl)-7,8-dihydropterin => 6-Hydroxymethyl-7,8-dihydropterin diphosphate. ATP + 6-(Hydroxymethyl)-7,8-dihydropterin <=> AMP + 6-Hydroxymethyl-7,8-dihydropterin diphosphate (R03503, EC 2.7.6.3). Catalysed by 2-amino-4-hydroxy-6-hydroxymethyldihydropteridine diphosphokinase: folK (Cul210932_1989).
9. From the product of step 7: 6-(Hydroxymethyl)-7,8-dihydropterin => Dihydropteroate. 6-(Hydroxymethyl)-7,8-dihydropterin + 4-Aminobenzoate <=> Dihydropteroate + H2O (R03066, EC 2.5.1.15). Catalysed by dihydropteroate synthase: folP (Cul210932_0868), folP2 (Cul210932_1991).
10. From the product of step 8: 6-Hydroxymethyl-7,8-dihydropterin diphosphate => Dihydropteroate. 6-Hydroxymethyl-7,8-dihydropterin diphosphate + 4-Aminobenzoate <=> Diphosphate + Dihydropteroate (R03067, EC 2.5.1.15). Catalysed by dihydropteroate synthase: folP, folP2.
11. Dihydropteroate => Dihydrofolate. ATP + Dihydropteroate + L-Glutamate <=> ADP + Orthophosphate + Dihydrofolate (R02237, EC 6.3.2.12, 6.3.2.17). Catalysed by dihydrofolate synthase / folylpolyglutamate synthase: folC (Cul210932_1769).
12. Dihydrofolate <=> Tetrahydrofolate. Tetrahydrofolate + NAD+ <=> Dihydrofolate + NADH + H+ (R00936, EC 1.5.1.3). Catalysed by dihydrofolate reductase: folA (Cul210932_0711). Alternatively: Tetrahydrofolate + NADP+ <=> Dihydrofolate + NADPH + H+ (R00939, EC 1.5.1.3). Catalysed by dihydrofolate reductase: folA.

Further reactions
* GTP => 2,5-Diamino-6-(5-phospho-D-ribosylamino)pyrimidin-4(3H)-one. GTP + 4 H2O <=> Formate + 2,5-Diamino-6-(5-phospho-D-ribosylamino)pyrimidin-4(3H)-one + 2 Orthophosphate (R00425, EC 3.5.4.25). Catalysed by 3,4-dihydroxy 2-butanone 4-phosphate synthase / GTP cyclohydrolase II: ribA (Cul210932_1282).
* Adenylated molybdopterin => Molybdoenzyme molybdenum cofactor. Adenylated molybdopterin + Molybdate <=> Molybdoenzyme molybdenum cofactor + AMP + H2O (R09735, EC 2.10.1.1). Catalysed by molybdopterin molybdotransferase: moeA (Cul210932_0748).
* 7,8-Dihydroneopterin => 7,8-Dihydroxanthopterin. 7,8-Dihydroneopterin + Oxygen <=> 7,8-Dihydroxanthopterin + Formate + Glycolaldehyde (R11037, EC 1.13.11.81). Catalysed by 7,8-dihydroneopterin aldolase/epimerase/oxygenase: folB.
* 7,8-Dihydroneopterin <=> 7,8-Dihydromonapterin (R11073, EC 5.1.99.8). Catalysed by 7,8-dihydroneopterin aldolase/epimerase/oxygenase: folB.
* Dihydrofolate <=> Folate. Dihydrofolate + NAD+ <=> Folate + NADH + H+ (R02235, EC 1.5.1.3). Catalysed by dihydrofolate reductase: folA.
* Folate => Tetrahydrofolate. Tetrahydrofolate + 2 NAD+ <=> Folate + 2 NADH + 2 H+ (R00937, EC 1.5.1.3). Catalysed by dihydrofolate reductase: folA.
* Tetrahydrofolate <=> THF-L-glutamate. ATP + Tetrahydrofolate + L-Glutamate <=> ADP + Orthophosphate + THF-L-glutamate (R00942, EC 6.3.2.17). Catalysed by dihydrofolate synthase / folylpolyglutamate synthase: folC.
* Folate => Tetrahydrofolate. Tetrahydrofolate + 2 NADP+ <=> Folate + 2 NADPH + 2 H+ (R00940, EC 1.5.1.3). Catalysed by dihydrofolate reductase: folA.
* Dihydrofolate <=> Folate. Dihydrofolate + NADP+ <=> Folate + NADPH + H+ (R02236, EC 1.5.1.3). Catalysed by dihydrofolate reductase: folA.
* 7,8-Dihydrobiopterin => Tetrahydrobiopterin. Tetrahydrobiopterin + NADP+ <=> 7,8-Dihydrobiopterin + NADPH + H+ (R11765, EC 1.5.1.3). Catalysed by dihydrofolate reductase: folA.
* Chorismate => 4-Amino-4-deoxychorismate. Chorismate + L-Glutamine <=> 4-Amino-4-deoxychorismate + L-Glutamate (R01716, EC 2.6.1.85). Catalysed by para-aminobenzoate synthetase: pabB (Cul210932_1774).
* 4-Amino-4-deoxychorismate => 4-Aminobenzoate. 4-Amino-4-deoxychorismate <=> 4-Aminobenzoate + Pyruvate (R05553, EC 4.1.3.38). Catalysed by 4-amino-4-deoxychorismate lyase: pabC (Cul210932_1909).
* THF-polyglutamate <=> THF-polyglutamate. ATP + THF-polyglutamate(n) + L-Glutamate <=> ADP + Orthophosphate + THF-polyglutamate(n+1) (R04241, EC 6.3.2.17). Catalysed by dihydrofolate synthase / folylpolyglutamate synthase: folC.
